One subsystem of P1_G9 (Mvgnu/glyclact), a genome-scale metabolic model of an organism or community that the file does not name: 16 reactions and 21 genes.
The model file names no subsystems; reactions are grouped by the subsystem or pathway that their identifiers have in BiGG, VMH, KEGG or MetaCyc, so a group may be only a fragment of its pathway.

1. 4-hydroxy-L-threonine aldolase
   4-Hydroxy-L-threonine ⇌ Glycolaldehyde + Glycine  (cytosol)
   Genes: IAELPNJJ_02058

2. Glycine hydroxymethyltransferase, reversible, EC 2.1.2.1
   L-Serine + 5,6,7,8-Tetrahydrofolate ⇌ Glycine + H2O + 5,10-Methylenetetrahydrofolate  (cytosol)
   Genes: IAELPNJJ_03698

3. Glycine C-acetyltransferase, EC 2.3.1.29, 2.3.1.37
   Acetyl-CoA + Glycine ⇌ L-2-Amino-3-oxobutanoate + CoA  (cytosol)
   Genes: IAELPNJJ_01533

4. (S)-alpha-hydroxyglutarate dehydrogenase, EC 1.1.1.272, 1.1.1.399
   (S)-2-Hydroxyglutarate + NAD+ ⇌ 2-Oxoglutarate + H+ + NADH  (cytosol)
   Genes: IAELPNJJ_03828

5. D-serine dehydrogenase
   NADP+ + D-Serine ⇌ 2-Aminomalonate semialdehyde + H+ + NADPH  (cytosol)
   Genes: IAELPNJJ_02372

6. L-serine dehydrogenase, EC 1.1.1.276
   NADP+ + L-Serine ⇌ 2-Aminomalonate semialdehyde + H+ + NADPH  (cytosol)
   Genes: IAELPNJJ_02372

7. Glycerate kinase, EC 2.7.1.165, 2.7.1.31
   ATP + (R)-Glycerate → D-Glycerate 2-phosphate + ADP + H+  (cytosol)
   Genes: IAELPNJJ_02571

8. Phosphoglycerate dehydrogenase, EC 1.1.1.95
   3-Phospho-D-glycerate + NAD+ → 3-Phosphohydroxypyruvate + H+ + NADH  (cytosol)
   Genes: IAELPNJJ_01667 or IAELPNJJ_03828

9. Phosphoserine transaminase, EC 2.6.1.52
   3-Phosphohydroxypyruvate + L-Glutamate → 2-Oxoglutarate + O-Phospho-L-serine  (cytosol)
   Genes: IAELPNJJ_00548

10. Phosphoserine phosphatase (L-serine), EC 3.1.3.3
   H2O + O-Phospho-L-serine → Phosphate + L-Serine  (cytosol)
   Genes: IAELPNJJ_03542

11. L-serine deaminase, EC 4.3.1.15, 4.3.1.17, 4.3.1.19
   L-Serine → Ammonium + Pyruvate  (cytosol)
   Genes: IAELPNJJ_02574 or IAELPNJJ_02579 or IAELPNJJ_03008 or IAELPNJJ_03920 or IAELPNJJ_04665

12. Phospho-L-serine phosphatase (periplasmic), EC 3.1.3.3
   H2O + O-Phospho-L-serine → Phosphate + L-Serine  (periplasm)
   Genes: IAELPNJJ_01154 or IAELPNJJ_04280

13. Sarcosine oxidase, EC 1.5.3.1
   H2O + O2 + Sarcosine → Formaldehyde + Glycine + Hydrogen peroxide  (cytosol)
   Genes: IAELPNJJ_00410

14. D-serine deaminase, EC 4.3.1.18
   D-Serine → Ammonium + Pyruvate  (cytosol)
   Genes: IAELPNJJ_01429

15. S-2-hydroxyglutarate oxidase
   (S)-2-Hydroxyglutarate + O2 → 2-Oxoglutarate + Hydrogen peroxide  (cytosol)
   Genes: IAELPNJJ_04359

16. L-threonine dehydrogenase, EC 1.1.1.103
   NAD+ + L-Threonine → L-2-Amino-3-oxobutanoate + H+ + NADH  (cytosol)
   Genes: IAELPNJJ_01534 or IAELPNJJ_01560

Subsystem: Glycine and Serine Metabolism